# Folate transport and metabolism - Corynebacterium glutamicum AR1
KEGG pathway cgq04981
Organism: Corynebacterium glutamicum AR1 (Prokaryotes > Bacteria > Actinomycetota > Corynebacterium)
The steps and any description are KEGG's general ones. This genome's genes are matched to them by orthology.
Only part of this genome's gene assignments is listed here.
Class: Organismal Systems > Digestive system

Genes
  CGLAR1_04635: diacylglycerol kinase [K00287; EC 1.5.1.3]
  CGLAR1_07940: methionine synthase [K00548; EC 2.1.1.13]
  CGLAR1_04640: thymidylate synthase [K00560; EC 2.1.1.45]
  CGLAR1_05355: serine hydroxymethyltransferase [K00600; EC 2.1.2.1]
  CGLAR1_04820: 5-formyltetrahydrofolate cyclo-ligase [K01934; EC 6.3.3.2]
